Pyrimidine metabolism in Saccharomyces cerevisiae
Subsystem of Lahtvee2016 - Automatically generated model for S. cerevisiae - temp33_1 (BioModels MODEL1511100022), a genome-scale metabolic model of Saccharomyces cerevisiae. It holds 22 reactions.

1. Cytidine deaminase (r0442), EC 3.5.4.5
   cytidine + H2O => uridine + NH3  (cytosol)

2. Cytidine deaminase (CDD1_2_OLD), EC 3.5.4.5
   deoxycytidine + H2O => deoxyuridine + NH3  (cytosol)

3. Purine nucleoside phosphorylase (PNP1_1_OLD), EC 2.4.2.1
   deoxyuridine + phosphate <=> uracil + 2-deoxyribose 1-phosphate  (cytosol)

4. Purine nucleoside phosphorylase (r0407), EC 2.4.2.1
   thymidine + phosphate <=> 2-deoxyribose 1-phosphate + thymine  (cytosol)

5. Uracil phosphoribosyltransferase (r0415), EC 2.4.2.9
   uracil + 5-phospho-alpha-D-ribose 1-diphosphate => UMP + diphosphate  (cytosol)

6. Uridylate kinase (r0414), EC 2.7.4.-
   ATP + UMP <=> ADP + UDP  (cytosol)

7. Thymidine (deoxyuridine) kinase (U15__OLD), EC 2.7.1.21
   ATP + deoxyuridine => ADP + dUMP  (cytosol)

8. Thymidylate synthase (r0420), EC 2.1.1.45
   5,10-methylenetetrahydrofolate + dUMP => dTMP + dihydrofolate  (cytosol)

9. Thymidylate kinase (r0437), EC 2.7.4.9
   dTMP + ATP <=> ADP + dTDP  (cytosol)

10. Deoxyuridine 5'-triphosphate nucleotidohydrolase (r0448), EC 3.6.1.23
   dUTP + H2O => dUMP + diphosphate  (cytosol)

11. Cytosine deaminase (r0449), EC 3.5.4.1
   cytosine + H2O => uracil + NH3  (cytosol)

12. Thioredoxin reductase 1 (TRR1_OLD), EC 1.8.1.9
   NADPH + oxidized thioredoxin => NADP(+) + reduced thioredoxin  (cytosol)

13. Thymidine (deoxyuridine) kinase (U16__OLD), EC 2.7.1.21
   thymidine + ATP => dTMP + ADP  (cytosol)

14. Cytidylate kinase (r0438), EC 2.7.4.14
   ATP + dCMP <=> ADP + dCDP  (cytosol)

15. Cytidylate kinase (r0439), EC 2.7.4.14
   ATP + CMP <=> ADP + CDP  (cytosol)

16. CTP synthase 1 (r0421), EC 6.3.4.2
   ATP + L-glutamine + UTP + H2O => ADP + L-glutamate + CTP + phosphate  (cytosol)

17. Aspartate carbamoyltransferase (r0409), EC 2.1.3.2
   L-aspartate + carbamoyl phosphate => N-carbamoyl-L-aspartate + phosphate  (cytosol)

18. Dihydroorotase (r0410), EC 3.5.2.3
   N-carbamoyl-L-aspartate <=> (S)-dihydroorotate + H2O  (cytosol)

19. Dihydroorotate dehydrogenase (URA1_OLD), EC 1.3.3.1
   (S)-dihydroorotate + O2 <=> orotate + hydrogen peroxide  (cytosol)

20. Orotate phosphoribosyltransferase 2 (r0412), EC 2.4.2.10
   5-phospho-alpha-D-ribose 1-diphosphate + orotate <=> orotidine 5'-phosphate + diphosphate  (cytosol)

21. Orotidine 5'-phosphate decarboxylase (r0413), EC 4.1.1.23
   orotidine 5'-phosphate => UMP + CO2  (cytosol)

22. CTP synthase 1 (r0422), EC 6.3.4.2
   ATP + UTP + NH3 => ADP + CTP + phosphate  (cytosol)